Propanoate metabolism in Psychrobacter sp.
Subsystem of Psychrobacter_sp__A36_bc80__testmultiplegenomes_RAST_fbamodel_SEED_model (TheMEMOLab/SalmonMicrobialGenomeAtlas_SMGA), a genome-scale metabolic model of Psychrobacter sp.. It holds 9 reactions and 22 genes.
The model file names no subsystems; reactions are grouped by the subsystem or pathway that their identifiers have in BiGG, VMH, KEGG or MetaCyc, so a group may be only a fragment of its pathway.

1. 2S 3R 3 hydroxybutane 1 2 3 tricarboxylate pyruvate lyase succinate forming, EC 4.1.3.30
   Methylisocitrate ⇌ Pyruvate + Succinate  (cytosol_0)
   Genes: Psychrobacter_sp._A36_bc80__testmultiplegenomes.RAST.CDS.2588

2. Propionyladenylate CoA propionyltransferase, EC 6.2.1.1, 6.2.1.17
   CoA + Propionyladenylate → AMP + H+ + Propionyl-CoA  (cytosol_0)
   Genes: Psychrobacter_sp._A36_bc80__testmultiplegenomes.RAST.CDS.319 or Psychrobacter_sp._A36_bc80__testmultiplegenomes.RAST.CDS.317 or Psychrobacter_sp._A36_bc80__testmultiplegenomes.RAST.CDS.318 or Psychrobacter_sp._A36_bc80__testmultiplegenomes.RAST.CDS.320

3. propanoyl CoA phosphate propanoyltransferase, EC 2.3.1.-, 2.3.1.222, 2.3.1.8
   Phosphate + Propionyl-CoA ⇌ CoA + Propionyl phosphate  (cytosol_0)
   Genes: Psychrobacter_sp._A36_bc80__testmultiplegenomes.RAST.CDS.287 or Psychrobacter_sp._A36_bc80__testmultiplegenomes.RAST.CDS.288

4. propanoyl CoA oxaloacetate C propanoyltransferase thioester hydrolysing 1 carboxyethyl forming, EC 2.3.3.5, 4.1.3.31
   H2O + Oxaloacetate + Propionyl-CoA → CoA + H+ + 2-Methylcitrate  (cytosol_0)
   Genes: Psychrobacter_sp._A36_bc80__testmultiplegenomes.RAST.CDS.2586

5. 2-Hydroxybutane-1,2,3-tricarboxylate hydro-lyase, EC 4.2.1.79
   2-Methylcitrate ⇌ H2O + cis-2-Methylaconitate  (cytosol_0)
   Genes: Psychrobacter_sp._A36_bc80__testmultiplegenomes.RAST.CDS.2571

6. (2S,3R)-3-Hydroxybutane-1,2,3-tricarboxylate hydro-lyase, EC 4.2.1.99
   Methylisocitrate ⇌ H2O + cis-2-Methylaconitate  (cytosol_0)
   Genes: Psychrobacter_sp._A36_bc80__testmultiplegenomes.RAST.CDS.3462 or Psychrobacter_sp._A36_bc80__testmultiplegenomes.RAST.CDS.3463

7. Propanoate:CoA ligase (ADP-forming), EC 6.2.1.13
   ATP + CoA + Propionate → ADP + Phosphate + Propionyl-CoA  (cytosol_0)
   Genes: Psychrobacter_sp._A36_bc80__testmultiplegenomes.RAST.CDS.2860 or Psychrobacter_sp._A36_bc80__testmultiplegenomes.RAST.CDS.2861 or Psychrobacter_sp._A36_bc80__testmultiplegenomes.RAST.CDS.2859

8. aldose reductase (methylglyoxal), EC 1.1.1.-
   NADPH + H+ + 2-Oxopropanal ⇌ NADP + Acetol  (cytosol_0)
   Genes: Psychrobacter_sp._A36_bc80__testmultiplegenomes.RAST.CDS.2879 or Psychrobacter_sp._A36_bc80__testmultiplegenomes.RAST.CDS.2881 or Psychrobacter_sp._A36_bc80__testmultiplegenomes.RAST.CDS.2880

9. Propane-1,3-diol:NAD+ 1-oxidoreductase, EC 1.1.1.1, 1.1.1.202
   NADH + H+ + Propanal ⇌ NAD + Optal  (cytosol_0)
   Genes: Psychrobacter_sp._A36_bc80__testmultiplegenomes.RAST.CDS.3380 or Psychrobacter_sp._A36_bc80__testmultiplegenomes.RAST.CDS.1767 or Psychrobacter_sp._A36_bc80__testmultiplegenomes.RAST.CDS.667 or Psychrobacter_sp._A36_bc80__testmultiplegenomes.RAST.CDS.2522 or Psychrobacter_sp._A36_bc80__testmultiplegenomes.RAST.CDS.2730